Cardiolipin Biosynthesis CL(16:0/18:1(9Z)/18:1(9Z)/18:2(9Z,12Z)) (SMP0068683, PW069696)

Organism: Mus musculus
Category: Metabolic

Summary
Cardiolipin (CL) is an important component of the inner mitochondrial membrane where it constitutes about 20% of the total lipid composition. It is essential for the optimal function of numerous enzymes that are involved in mitochondrial energy metabolism (Wikipedia). Cardiolipin biosynthesis occurs mainly in the mitochondria, but there also exists an alternative synthesis route for CDP-diacylglycerol that takes place in the endoplasmic reticulum. This second route may supplement this pathway. All membrane-localized enzymes are coloured dark green in the image. First, dihydroxyacetone phosphate (or glycerone phosphate) from glycolysis is used by the cytosolic enzyme glycerol-3-phosphate dehydrogenase [NAD(+)] to synthesize sn-glycerol 3-phosphate. Second, the mitochondrial outer membrane enzyme glycerol-3-phosphate acyltransferase esterifies an acyl-group to the sn-1 position of sn-glycerol 3-phosphate to form 1-acyl-sn-glycerol 3-phosphate (lysophosphatidic acid or LPA). Third, the enzyme 1-acyl-sn-glycerol-3-phosphate acyltransferase converts LPA into phosphatidic acid (PA or 1,2-diacyl-sn-glycerol 3-phosphate) by esterifying an acyl-group to the sn-2 position of the glycerol backbone. PA is then transferred to the inner mitochondrial membrane to continue cardiolipin synthesis. Fourth, magnesium-dependent phosphatidate cytidylyltransferase catalyzes the conversion of PA into CDP-diacylglycerol. Fifth, CDP-diacylglycerol--glycerol-3-phosphate 3-phosphatidyltransferase synthesizes phosphatidylglycerophosphate (PGP). Sixth, phosphatidylglycerophosphatase and protein-tyrosine phosphatase dephosphorylates PGP to form phosphatidylglycerol (PG). Last, cardiolipin synthase catalyzes the synthesis of cardiolipin by transferring a phosphatidyl group from a second CDP-diacylglycerol to PG. It requires a divalent metal cation cofactor.

Reactions
1. NADH + Dihydroxyacetone phosphate + Hydrogen Ion => NAD + Glycerol 3-phosphate; enzyme: Glycerol-3-phosphate dehydrogenase [NAD(+)], cytoplasmic (Gpd1)
2. Palmityl-CoA + Glycerol 3-phosphate => Coenzyme A + LPA(16:0/0:0); enzyme: Glycerol-3-phosphate acyltransferase 1, mitochondrial (Gpam)
3. Oleoyl-CoA + LPA(16:0/0:0) => Coenzyme A + PA(16:0/18:1(9Z)); enzyme: 1-acyl-sn-glycerol-3-phosphate acyltransferase epsilon (Agpat5)
4. Transport: PA(16:0/18:1(9Z)) [Mitochondrial Outer Membrane] => PA(16:0/18:1(9Z)) [Mitochondrial Inner Membrane]
5. PA(16:0/18:1(9Z)) + Cytidine triphosphate => CDP-DG(16:0/18:1(9Z)) + Pyrophosphate; enzyme: Phosphatidate cytidylyltransferase 2 (Cds2); EC 2.7.7.41
6. CDP-DG(16:0/18:1(9Z)) + Glycerol 3-phosphate => Cytidine monophosphate + PGP(16:0/18:1(9Z)); enzyme: CDP-diacylglycerol--glycerol-3-phosphate 3-phosphatidyltransferase, mitochondrial (Pgs1); EC 2.7.8.5
7. Water + PGP(16:0/18:1(9Z)) => PG(16:0/18:1(9Z)) + Phosphate; enzyme: Phosphatidylglycerophosphatase and protein-tyrosine phosphatase 1 (Ptpmt1)
8. CDP-DG(18:1(9Z)/18:2(9Z,12Z)) + PG(16:0/18:1(9Z)) => Cytidine monophosphate + CL(16:0/18:1(9Z)/18:1(9Z)/18:2(9Z,12Z)); enzyme: Cardiolipin synthase (CMP-forming) (Crls1)

Linked pathways
Glycolysis via Dihydroxyacetone phosphate

Proteins
Glycerol-3-phosphate acyltransferase 1, mitochondrial (Gpam, Q61586); Phosphatidylglycerophosphatase and protein-tyrosine phosphatase 1 (Ptpmt1, Q66GT5); CDP-diacylglycerol--glycerol-3-phosphate 3-phosphatidyltransferase, mitochondrial (Pgs1, Q8BHF7); Phosphatidate cytidylyltransferase 2 (Cds2, Q99L43); 1-acyl-sn-glycerol-3-phosphate acyltransferase epsilon (Agpat5, Q9D1E8); Cardiolipin synthase (CMP-forming) (Crls1, Q80ZM8); Glycerol-3-phosphate dehydrogenase [NAD(+)], cytoplasmic (Gpd1, P13707)

Metabolites
CDP-DG(16:0/18:1(9Z)); CDP-DG(18:1(9Z)/18:2(9Z,12Z)); CL(16:0/18:1(9Z)/18:1(9Z)/18:2(9Z,12Z)); Coenzyme A; Cytidine monophosphate; Cytidine triphosphate; Dihydroxyacetone phosphate; Glycerol 3-phosphate; Hydrogen Ion; LPA(16:0/0:0); NAD; NADH; Oleoyl-CoA; PA(16:0/18:1(9Z)); PG(16:0/18:1(9Z)); PGP(16:0/18:1(9Z)); Palmityl-CoA; Phosphate; Pyrophosphate; Water